Terpenoid backbone biosynthesis in an organism or community that the file does not name
Subsystem of SRR9220208.asm1 (Gibbons-Lab/2021_microbiome_course_data), a genome-scale metabolic model of an organism or community that the file does not name. It holds 5 reactions and 2 genes.
The model file names no subsystems; reactions are grouped by the subsystem or pathway that their identifiers have in BiGG, VMH, KEGG or MetaCyc, so a group may be only a fragment of its pathway.

1. Geranylgeranyltranstransferase (GGTT), EC 2.5.1.81
   Geranylgeranyl diphosphate + Isopentenyl diphosphate -> All trans Pentaprenyl diphosphate + Diphosphate  (cytosol)
   Genes: k141_27_4

2. Trans pentaprenyltranstransferase (PPTT), EC 2.5.1.-
   Isopentenyl diphosphate + All trans Pentaprenyl diphosphate -> All trans Hexaprenyl diphosphate + Diphosphate  (cytosol)
   Genes: k141_27_4

3. Hydroxymethylglutaryl-CoA lyase (HMGL), EC 4.1.3.4
   Hydroxymethylglutaryl CoA -> Acetoacetate + Acetyl-CoA  (cytosol)

4. MECDPDH4E
   2-C-methyl-D-erythritol 2,4-cyclodiphosphate + Reduced ferredoxin + H+ <-> Oxidized ferredoxin + 1-hydroxy-2-methyl-2-(E)-butenyl 4-diphosphate + H2O  (cytosol)
   Genes: k141_47_3

5. 2C-methyl-D-erythritol 2,4 cyclodiphosphate dehydratase (MECDPDH_syn)
   2-C-methyl-D-erythritol 2,4-cyclodiphosphate + NADPH -> 1-hydroxy-2-methyl-2-(E)-butenyl 4-diphosphate + H2O + NADP+  (cytosol)
   Genes: k141_47_3